One subsystem of Mergem of CHO translated to metanetx (mergem v1.1.0) (natJimenez/eukaryo_methods), a genome-scale metabolic model of an organism or community that the file does not name: 3 reactions and 10 genes.

1. cytidine kinase
   cytidine + ATP -> CMP + ADP + H+  (cytosol)
   Genes: gp_EGW__ZERO____EIGHT____NINE____SEVEN____FOUR______FOUR____SIX______ONE__ or gp_EGW__ONE____ONE____ZERO____EIGHT____NINE______FOUR____SIX______ONE__ or gp_EGV__NINE____TWO____NINE____ONE____NINE______FOUR____SIX______ONE__ or gp_EGW__ONE____ONE____ZERO____NINE____ONE______FOUR____SIX______ONE__

2. cytidine deaminase
   H+ + H2O + cytidine -> uridine + ammonium  (cytosol)
   Genes: gp_EGW__ZERO____ONE____SIX____EIGHT____ONE______FOUR____SIX______ONE__ or gp_EGW__ZERO____FOUR____SIX____THREE____THREE______FOUR____SIX______ONE__ or gp_EGW__ZERO____FOUR____ONE____FOUR____NINE______FOUR____SIX______ONE__ or gp_EGW__ZERO____FOUR____ONE____FOUR____EIGHT______FOUR____SIX______ONE__ or gp_EGW__ZERO____ZERO____TWO____FOUR____NINE______FOUR____SIX______ONE__

3. uridine kinase
   uridine + ATP -> H+ + UMP + ADP  (cytosol)
   Genes: gp_EGV__NINE____FIVE____ONE____SIX____ONE______FOUR____SIX______ONE__ or gp_EGW__ONE____ONE____ZERO____NINE____ONE______FOUR____SIX______ONE__ or gp_EGW__ONE____ONE____ZERO____EIGHT____NINE______FOUR____SIX______ONE__ or gp_EGV__NINE____TWO____NINE____ONE____NINE______FOUR____SIX______ONE__ or gp_EGW__ZERO____EIGHT____NINE____SEVEN____FOUR______FOUR____SIX______ONE__

Genes: gp_EGV__NINE____FIVE____ONE____SIX____ONE______FOUR____SIX______ONE__, gp_EGW__ONE____ONE____ZERO____NINE____ONE______FOUR____SIX______ONE__, gp_EGW__ONE____ONE____ZERO____EIGHT____NINE______FOUR____SIX______ONE__, gp_EGV__NINE____TWO____NINE____ONE____NINE______FOUR____SIX______ONE__, gp_EGW__ZERO____EIGHT____NINE____SEVEN____FOUR______FOUR____SIX______ONE__, gp_EGW__ZERO____ONE____SIX____EIGHT____ONE______FOUR____SIX______ONE__, gp_EGW__ZERO____FOUR____SIX____THREE____THREE______FOUR____SIX______ONE__, gp_EGW__ZERO____FOUR____ONE____FOUR____NINE______FOUR____SIX______ONE__, gp_EGW__ZERO____FOUR____ONE____FOUR____EIGHT______FOUR____SIX______ONE__, gp_EGW__ZERO____ZERO____TWO____FOUR____NINE______FOUR____SIX______ONE__

Subsystem: pyrimidine ribonucleosides salvage I